Sulfur relay system - Bacillus licheniformis DSM 13 = ATCC 14580
KEGG pathway bld04122
Organism: Bacillus licheniformis DSM 13 = ATCC 14580 (Prokaryotes > Bacteria > Bacilli > Bacillus)
The steps and any description are KEGG's general ones. This genome's genes are matched to them by orthology.
Class: Genetic Information Processing > Folding, sorting and degradation

[Interactions and regulation (reference wiring, genes placed by orthology)]
* yrvO/nifS/nifZ activates BLi00344 [TST].
* yrvO/nifS/nifZ activates yrkI.
* moaD binds moeB.
* moaD activates moaE.
* yrvO/nifS/nifZ activates moeB.
* yrvO/nifS/nifZ activates ytbJ.
* ytbJ binds thiF.
* thiS activates thiF.

[Genes]
* yrvO (BLi02876): cysteine desulfurase YrvO [K04487; EC 2.8.1.7]
* nifS (BLi02915): cysteine desulfurase NifS [K04487; EC 2.8.1.7]
* nifZ (BLi03101): cysteine desulfurase NifZ [K04487; EC 2.8.1.7]
* BLi00344: 3-mercaptopyruvate sulfurtransferase [K01011; EC 2.8.1.1, 2.8.1.2]
* yrkI (BLi02791): UPF0033 family protein YrkI [K04085; EC 2.8.1.-]
* trmU (BLi02875): tRNA(5-methylaminomethyl-2-thiouridylate)-methyltransferase TrmU [K00566; EC 2.8.1.13]
* moaE (BLi01643): molybdopterin synthase subunit MoaE [K03635; EC 2.8.1.12]
* moaA (BLi03915): cyclic pyranopterin monophosphate synthase MoaA [K03639; EC 4.1.99.22]
* moaD (BLi01644): molybdopterin synthase subunit MoaD [K03636]
* moeB (BLi01640): molybdopterin-synthase adenylyltransferase MoeB [K21029; EC 2.7.7.80]
* moaC (BLi00617): cyclic pyranopterin monophosphate synthase MoaC [K03637; EC 4.6.1.17]
* moaB (BLi03085): molybdopterin adenylyltransferase MoaB [K03638; EC 2.7.7.75]
* ytbJ (BLi03100): thiamine biosynthesis protein YtbJ [K03151; EC 2.8.1.4]
* thiS (BLi01262): sulfur carrier protein ThiS [K03154]
* thiF (BLi01264): hydroxyethylthiazole phosphate biosynthesis protein ThiF [K03148; EC 2.7.7.73]
